Cardiolipin Biosynthesis CL(12:0/12:0/i-19:0/a-21:0) (SMP0263809)

Organism: Mus musculus
Category: Metabolite Pathway / Metabolic

Summary
Cardiolipin (CL) is an important component of the inner mitochondrial membrane where it constitutes about 20% of the total lipid composition. It is essential for the optimal function of numerous enzymes that are involved in mitochondrial energy metabolism (Wikipedia). Cardiolipin biosynthesis occurs mainly in the mitochondria, but there also exists an alternative synthesis route for CDP-diacylglycerol that takes place in the endoplasmic reticulum. This second route may supplement this pathway. All membrane-localized enzymes are coloured dark green in the image. First, dihydroxyacetone phosphate (or glycerone phosphate) from glycolysis is used by the cytosolic enzyme glycerol-3-phosphate dehydrogenase [NAD(+)] to synthesize sn-glycerol 3-phosphate. Second, the mitochondrial outer membrane enzyme glycerol-3-phosphate acyltransferase esterifies an acyl-group to the sn-1 position of sn-glycerol 3-phosphate to form 1-acyl-sn-glycerol 3-phosphate (lysophosphatidic acid or LPA). Third, the enzyme 1-acyl-sn-glycerol-3-phosphate acyltransferase converts LPA into phosphatidic acid (PA or 1,2-diacyl-sn-glycerol 3-phosphate) by esterifying an acyl-group to the sn-2 position of the glycerol backbone. PA is then transferred to the inner mitochondrial membrane to continue cardiolipin synthesis. Fourth, magnesium-dependent phosphatidate cytidylyltransferase catalyzes the conversion of PA into CDP-diacylglycerol. Fifth, CDP-diacylglycerol--glycerol-3-phosphate 3-phosphatidyltransferase synthesizes phosphatidylglycerophosphate (PGP). Sixth, phosphatidylglycerophosphatase and protein-tyrosine phosphatase dephosphorylates PGP to form phosphatidylglycerol (PG). Last, cardiolipin synthase catalyzes the synthesis of cardiolipin by transferring a phosphatidyl group from a second CDP-diacylglycerol to PG. It requires a divalent metal cation cofactor.

References
PMID 3027100, PMID 3755721, PMID 3015943, PMID 1721057, PMID 16682971, PMID 16141072